Cardiolipin Biosynthesis CL(i-15:0/i-17:0/i-19:0/a-21:0) (SMP0459616)

Organism: Homo sapiens
Category: Metabolite Pathway / Metabolic

Description
Cardiolipin (CL) is an important component of the inner mitochondrial membrane where it constitutes about 20% of the total lipid composition. It is essential for the optimal function of numerous enzymes that are involved in mitochondrial energy metabolism (Wikipedia). Cardiolipin biosynthesis occurs mainly in the mitochondria, but there also exists an alternative synthesis route for CDP-diacylglycerol that takes place in the endoplasmic reticulum. This second route may supplement this pathway. All membrane-localized enzymes are coloured dark green in the image. First, dihydroxyacetone phosphate (or glycerone phosphate) from glycolysis is used by the cytosolic enzyme glycerol-3-phosphate dehydrogenase [NAD(+)] to synthesize sn-glycerol 3-phosphate. Second, the mitochondrial outer membrane enzyme glycerol-3-phosphate acyltransferase esterifies an acyl-group to the sn-1 position of sn-glycerol 3-phosphate to form 1-acyl-sn-glycerol 3-phosphate (lysophosphatidic acid or LPA). Third, the enzyme 1-acyl-sn-glycerol-3-phosphate acyltransferase converts LPA into phosphatidic acid (PA or 1,2-diacyl-sn-glycerol 3-phosphate) by esterifying an acyl-group to the sn-2 position of the glycerol backbone. PA is then transferred to the inner mitochondrial membrane to continue cardiolipin synthesis. Fourth, magnesium-dependent phosphatidate cytidylyltransferase catalyzes the conversion of PA into CDP-diacylglycerol. Fifth, CDP-diacylglycerol--glycerol-3-phosphate 3-phosphatidyltransferase synthesizes phosphatidylglycerophosphate (PGP). Sixth, phosphatidylglycerophosphatase and protein-tyrosine phosphatase dephosphorylates PGP to form phosphatidylglycerol (PG). Last, cardiolipin synthase catalyzes the synthesis of cardiolipin by transferring a phosphatidyl group from a second CDP-diacylglycerol to PG. It requires a divalent metal cation cofactor.

Reactions among these elements
1. Dihydroxyacetone phosphate + NADH => Glycerol 3-phosphate + NAD; catalysed by Glycerol-3-phosphate dehydrogenase [NAD(+)], cytoplasmic (GPD1)
2. Isopentadecanoyl-CoA + Glycerol 3-phosphate => Coenzyme A + LysoPA(i-15:0/0:0); catalysed by Glycerol-3-phosphate acyltransferase

Proteins
Glycerol-3-phosphate dehydrogenase [NAD(+)], cytoplasmic (GPD1, P21695); 1-Acyl-sn-glycerol-3-phosphate acyltransferase epsilon (AGPAT5, Q9NUQ2); Phosphatidate cytidylyltransferase 2 (CDS2, O95674); CDP-diacylglycerol--glycerol-3-phosphate 3-phosphatidyltransferase, mitochondrial (PGS1, Q32NB8); Phosphatidylglycerophosphatase and protein-tyrosine phosphatase 1 (PTPMT1, Q8WUK0); Cardiolipin synthase (CRLS1, Q9UJA2); Glycerol-3-phosphate acyltransferase

Genes in the diagram
GPAM

Metabolites
CDP-DG(i-15:0/i-17:0); CDP-DG(i-19:0/a-21:0); Coenzyme A; Cytidine monophosphate; Cytidine triphosphate; Dihydroxyacetone phosphate; Glycerol 3-phosphate; Hydrogen Ion; Isoheptadecanoyl-CoA; Isopentadecanoyl-CoA; LysoPA(i-15:0/0:0); NAD; NADH; PA(i-15:0/i-17:0); PG(16:0/16:0); Phosphate; Pyrophosphate; Water

References
PMID 16678169, PMID 21173190, PMID 22409430, PMID 16460752, PMID 24549054, PMID 7772607, PMID 14702039, PMID 17974005